Pathway: Aminobenzoate degradation - Clostridioides difficile R20291
KEGG pathway cdl00627
Organism: Clostridioides difficile R20291 (Prokaryotes > Bacteria > Clostridia > Clostridioides)
Derived from the reference map by orthology, which does not show that the pathway is active here.
Class: Metabolism > Xenobiotics biodegradation and metabolism

Reactions:
- Benzonitrile => Benzoate. Benzonitrile + 2 H2O <=> Benzoate + Ammonia (R05591, EC 3.5.5.1). Catalysed by nitrilase: CDR20291_2733.
- 3-Hydroxy-5-oxohexanoate => 3-Hydroxy-5-oxohexanoyl-CoA. 3-Hydroxy-5-oxohexanoate + Acetyl-CoA <=> 3-Hydroxy-5-oxohexanoyl-CoA + Acetate (R07832, EC 2.8.3.8). Catalysed by acetate CoA/acetoacetate CoA-transferase alpha subunit: ctfA (CDR20291_2565); acetate CoA/acetoacetate CoA-transferase beta subunit: ctfB (CDR20291_2566).
